Published model iBsu1103: D-arabinose degradation II
Organism: an organism that the file does not name
1 reaction and 1 gene.
The model file names no subsystems; reactions are grouped by the subsystem or pathway that their identifiers have in BiGG, VMH, KEGG or MetaCyc, so a group may be only a fragment of its pathway.

1. D-Arabinose ketol-isomerase (rxn01152), EC 5.3.1.3
   D-Arabinose ⇌ D-Ribulose  (cytosol)
   Genes: GROWMATCH